Citrate cycle (TCA cycle) in Lacticaseibacillus rhamnosus
Subsystem of Lactobacillus rhamnosus strain Lrh26 (Tjmoutinho/Lactobacillus), a genome-scale metabolic model of Lacticaseibacillus rhamnosus. It holds 3 reactions and 2 genes.
The model file names no subsystems; reactions are grouped by the subsystem or pathway that their identifiers have in BiGG, VMH, KEGG or MetaCyc, so a group may be only a fragment of its pathway.

- L-Malate <-> H2O + Fumarate in the cytosol. (S)-malate hydro-lyase (fumarate-forming) (EC 4.2.1.2), encoded by 47715_._142_._peg_._2263.
- Lipoamide + 3-Carboxy-1-hydroxypropyl-ThPP <-> TPP + S-Succinyldihydrolipoamide in the cytosol. 3-Carboxy-1-hydroxypropyl-ThPP:lipoamde (EC 1.2.4.2), encoded by 47715_._142_._peg_._1120.
- 2-Oxoglutarate + TPP + H+ -> CO2 + 3-Carboxy-1-hydroxypropyl-ThPP in the cytosol. 2-Oxoglutarate:Thiamin diphosphate 2-oxidoreductase(decarboxylating (EC 1.2.4.2), encoded by 47715_._142_._peg_._1120.